A KEGG organism pathway
Organism: Nocardia sp. CS682 (Prokaryotes > Bacteria > Actinomycetota > Nocardia)
Derived from the reference map by orthology, which does not show that the pathway is active here.

## Reaction sequence 1
(1) D-Fructose 6-phosphate => D-Glucosamine 6-phosphate. L-Glutamine + D-Fructose 6-phosphate <=> L-Glutamate + D-Glucosamine 6-phosphate (R00768, EC 2.6.1.16). Catalysed by glutamine---fructose-6-phosphate transaminase (isomerizing): glmS (DMB37_25935).
(2) D-Glucosamine 6-phosphate => alpha-D-Glucosamine 1-phosphate. alpha-D-Glucosamine 1-phosphate <=> D-Glucosamine 6-phosphate (R02060, EC 5.4.2.10). Catalysed by phosphoglucosamine mutase: DMB37_25880.
(3) alpha-D-Glucosamine 1-phosphate => N-Acetyl-alpha-D-glucosamine 1-phosphate. Acetyl-CoA + alpha-D-Glucosamine 1-phosphate <=> CoA + N-Acetyl-alpha-D-glucosamine 1-phosphate (R05332, EC 2.3.1.157). Catalysed by bifunctional UDP-N-acetylglucosamine pyrophosphorylase / glucosamine-1-phosphate N-acetyltransferase: glmU (DMB37_15905).
(4) N-Acetyl-alpha-D-glucosamine 1-phosphate => UDP-N-acetyl-alpha-D-glucosamine. UTP + N-Acetyl-alpha-D-glucosamine 1-phosphate <=> Diphosphate + UDP-N-acetyl-alpha-D-glucosamine (R00416, EC 2.7.7.23). Catalysed by bifunctional UDP-N-acetylglucosamine pyrophosphorylase / glucosamine-1-phosphate N-acetyltransferase: glmU.
(5) UDP-N-acetyl-alpha-D-glucosamine => UDP-N-acetyl-3-(1-carboxyvinyl)-D-glucosamine. Phosphoenolpyruvate + UDP-N-acetyl-alpha-D-glucosamine <=> UDP-N-acetyl-3-(1-carboxyvinyl)-D-glucosamine + Orthophosphate (R00660, EC 2.5.1.7). Catalysed by UDP-N-acetylglucosamine 1-carboxyvinyltransferase: murA (DMB37_27205).
(6) UDP-N-acetyl-3-(1-carboxyvinyl)-D-glucosamine => UDP-N-acetylmuramate. UDP-N-acetylmuramate + NAD+ <=> UDP-N-acetyl-3-(1-carboxyvinyl)-D-glucosamine + NADH + H+ (R03191, EC 1.3.1.98). Catalysed by UDP-N-acetylmuramate dehydrogenase: murB (DMB37_17780). Alternatively: UDP-N-acetylmuramate + NADP+ <=> UDP-N-acetyl-3-(1-carboxyvinyl)-D-glucosamine + NADPH + H+ (R03192, EC 1.3.1.98). Catalysed by UDP-N-acetylmuramate dehydrogenase: murB.

## Reaction sequence 2
(1) alpha-D-Glucose => alpha-D-Glucose 6-phosphate. ATP + alpha-D-Glucose <=> ADP + alpha-D-Glucose 6-phosphate (R01786, EC 2.7.1.2). Catalysed by glucokinase: DMB37_17740, DMB37_18150, DMB37_32005. Alternatively: Polyphosphate + alpha-D-Glucose <=> Polyphosphate + alpha-D-Glucose 6-phosphate (R02189, EC 2.7.1.63). Catalysed by polyphosphate glucokinase: DMB37_08325.
(2) alpha-D-Glucose 6-phosphate => D-Glucose 1-phosphate. D-Glucose 1-phosphate <=> alpha-D-Glucose 6-phosphate (R00959, EC 5.4.2.2). Catalysed by phosphoglucomutase: DMB37_12525.
(3) D-Glucose 1-phosphate => UDP-glucose. UTP + D-Glucose 1-phosphate <=> Diphosphate + UDP-glucose (R00289, EC 2.7.7.9). Catalysed by UTP--glucose-1-phosphate uridylyltransferase: DMB37_16300, DMB37_32375.

## Reaction sequence 3
(1) D-Glucose 1-phosphate => dTDP-glucose. dTTP + D-Glucose 1-phosphate <=> Diphosphate + dTDP-glucose (R02328, EC 2.7.7.24). Catalysed by glucose-1-phosphate thymidylyltransferase: rfbA (DMB37_21875).
(2) dTDP-glucose => dTDP-4-oxo-6-deoxy-D-glucose. dTDP-glucose <=> dTDP-4-oxo-6-deoxy-D-glucose + H2O (R06513, EC 4.2.1.46). Catalysed by dTDP-glucose 4,6-dehydratase: rfbB (DMB37_21895).
(3) dTDP-4-oxo-6-deoxy-D-glucose <=> dTDP-4-dehydro-beta-L-rhamnose (R06514, EC 5.1.3.13). Catalysed by dTDP-4-dehydrorhamnose 3,5-epimerase: DMB37_21870, rfbC (DMB37_36745).
(4) dTDP-4-dehydro-beta-L-rhamnose => dTDP-L-rhamnose. dTDP-L-rhamnose + NADP+ <=> dTDP-4-dehydro-beta-L-rhamnose + NADPH + H+ (R02777, EC 1.1.1.133). Catalysed by dTDP-4-dehydrorhamnose reductase: rfbD (DMB37_13915).

## Reaction sequence 4
(1) D-Fructose 6-phosphate <=> D-Mannose 6-phosphate. D-Mannose 6-phosphate <=> D-Fructose 6-phosphate (R00772, EC 5.3.1.8). Catalysed by mannose-6-phosphate isomerase: manA (DMB37_13850).
(2) D-Mannose 6-phosphate <=> D-Mannose 1-phosphate (R01818, EC 5.4.2.8). Catalysed by phosphomannomutase: DMB37_13840, DMB37_26470.
(3) D-Mannose 1-phosphate => GDP-mannose. GTP + D-Mannose 1-phosphate <=> Diphosphate + GDP-mannose (R00885, EC 2.7.7.13). Catalysed by mannose-1-phosphate guanylyltransferase: DMB37_13905.

## Reaction sequence 5
(1) UDP-glucose <=> UDP-alpha-D-galactose (R00291, EC 5.1.3.2). Catalysed by UDP-glucose 4-epimerase: galE (DMB37_08505), DMB37_17655, DMB37_20285.
(2) UDP-alpha-D-galactose <=> UDP-alpha-D-galactofuranose (R00505, EC 5.4.99.9). Catalysed by UDP-galactopyranose mutase: glf (DMB37_21705).

## Further reactions
- D-Glucose 1-phosphate => CDP-glucose. CTP + D-Glucose 1-phosphate <=> Diphosphate + CDP-glucose (R00956, EC 2.7.7.33). Catalysed by glucose-1-phosphate cytidylyltransferase: DMB37_39430.
- 1,6-Anhydro-N-acetyl-beta-muramate => N-Acetylmuramic acid 6-phosphate. ATP + 1,6-Anhydro-N-acetyl-beta-muramate + H2O <=> ADP + N-Acetylmuramic acid 6-phosphate (R12755, EC 2.7.1.170). Catalysed by anhydro-N-acetylmuramic acid kinase: DMB37_11605.
- dTDP-4-oxo-6-deoxy-D-glucose => dTDP-4-amino-4,6-dideoxy-D-galactose. dTDP-4-amino-4,6-dideoxy-D-galactose + 2-Oxoglutarate <=> dTDP-4-oxo-6-deoxy-D-glucose + L-Glutamate (R04438, EC 2.6.1.59). Catalysed by dTDP-4-amino-4,6-dideoxygalactose transaminase: DMB37_33745.
- UDP-glucose => UDP-glucuronate. UDP-glucose + H2O + 2 NAD+ <=> UDP-glucuronate + 2 NADH + 2 H+ (R00286, EC 1.1.1.22). Catalysed by UDPglucose 6-dehydrogenase: DMB37_03780, DMB37_19220.
- alpha-D-Galactose => alpha-D-Galactose 1-phosphate. ATP + alpha-D-Galactose <=> ADP + alpha-D-Galactose 1-phosphate (R01092, EC 2.7.1.6). Catalysed by galactokinase: galK (DMB37_13025).
- D-Glucose 1-phosphate => ADP-glucose. ATP + D-Glucose 1-phosphate <=> Diphosphate + ADP-glucose (R00948, EC 2.7.7.27). Catalysed by glucose-1-phosphate adenylyltransferase: glgC (DMB37_14430).
- dTDP-6-deoxy-beta-L-talose <=> dTDP-L-rhamnose (R10279, EC 5.1.3.25). Catalysed by dTDP-L-rhamnose 4-epimerase: DMB37_25755.
- alpha-D-Glucose 6-phosphate <=> D-Fructose 6-phosphate (R13199, EC 5.3.1.9). Catalysed by glucose-6-phosphate isomerase: DMB37_16510.
- UDP-L-arabinose <=> UDP-L-arabinofuranose (R09009, EC 5.4.99.9). Catalysed by UDP-galactopyranose mutase: glf.

This pathway is Biosynthesis of nucleotide sugars - Nocardia sp. CS682.
KEGG pathway noz01250
Class: Pathway map

## Modules complete in this genome
- UDP-Glc biosynthesis, Glc => UDP-Glc (M00549)
- dTDP-L-Rha biosynthesis, Glc-1P => dTDP-L-Rha (M00793)
- UDP-GlcNAc biosynthesis, prokaryotes, Fru-6P => UDP-GlcNAc (M00909)
- UDP-MurNAc biosynthesis, Fru-6P => UDP-MurNAc (M00995)
- UDP-Galf biosynthesis, UDP-Glc => UDP-Galf (M01004)
- GDP-Man biosynthesis, Fru-6P => GDP-Man (M01000)
